One subsystem of Skeletal Muscle ['T1(81365)'] (ACabbia/tissueModels-distance), a genome-scale metabolic model of an organism or community that the file does not name: 3 reactions and 9 genes.
The model file names no subsystems; reactions are grouped by the subsystem or pathway that their identifiers have in BiGG, VMH, KEGG or MetaCyc, so a group may be only a fragment of its pathway.

- butyryl-CoA(4-) + FAD -> crotonoyl-CoA(4-) + FADH2(2-) in the mitochondrion. acyl-CoA dehydrogenase (butanoyl-CoA), mitochondrial (EC 1.3.3.6, 1.3.8.1, 1.3.8.7), encoded by HGNC:21497 or HGNC:21597 or HGNC:30211 or HGNC:87 or HGNC:89 or HGNC:90 or HGNC:91.
- crotonoyl-CoA(4-) + water <-> (R)-3-hydroxybutanoyl-CoA(4-) in the mitochondrion. 3-hydroxybutyryl-CoA dehydratase, mitochondrial (EC 4.2.1.55), encoded by HGNC:23408.
- (R)-3-hydroxybutyrate + NAD(1-) <-> acetoacetate + proton + NADH(2-) in the mitochondrion. (R)-3-Hydroxybutanoate:NAD+ oxidoreductase (EC 1.1.1.30), encoded by HGNC:1027.

Subsystem: Butanoate metabolism